Cardiolipin Biosynthesis CL(11:0/i-20:0/21:0/i-22:0) (SMP0263196)

Organism: Mus musculus
Category: Metabolite Pathway / Metabolic

Description
Cardiolipin (CL) is an important component of the inner mitochondrial membrane where it constitutes about 20% of the total lipid composition. It is essential for the optimal function of numerous enzymes that are involved in mitochondrial energy metabolism (Wikipedia). Cardiolipin biosynthesis occurs mainly in the mitochondria, but there also exists an alternative synthesis route for CDP-diacylglycerol that takes place in the endoplasmic reticulum. This second route may supplement this pathway. All membrane-localized enzymes are coloured dark green in the image. First, dihydroxyacetone phosphate (or glycerone phosphate) from glycolysis is used by the cytosolic enzyme glycerol-3-phosphate dehydrogenase [NAD(+)] to synthesize sn-glycerol 3-phosphate. Second, the mitochondrial outer membrane enzyme glycerol-3-phosphate acyltransferase esterifies an acyl-group to the sn-1 position of sn-glycerol 3-phosphate to form 1-acyl-sn-glycerol 3-phosphate (lysophosphatidic acid or LPA). Third, the enzyme 1-acyl-sn-glycerol-3-phosphate acyltransferase converts LPA into phosphatidic acid (PA or 1,2-diacyl-sn-glycerol 3-phosphate) by esterifying an acyl-group to the sn-2 position of the glycerol backbone. PA is then transferred to the inner mitochondrial membrane to continue cardiolipin synthesis. Fourth, magnesium-dependent phosphatidate cytidylyltransferase catalyzes the conversion of PA into CDP-diacylglycerol. Fifth, CDP-diacylglycerol--glycerol-3-phosphate 3-phosphatidyltransferase synthesizes phosphatidylglycerophosphate (PGP). Sixth, phosphatidylglycerophosphatase and protein-tyrosine phosphatase dephosphorylates PGP to form phosphatidylglycerol (PG). Last, cardiolipin synthase catalyzes the synthesis of cardiolipin by transferring a phosphatidyl group from a second CDP-diacylglycerol to PG. It requires a divalent metal cation cofactor.

References
PMID 3027100, PMID 3755721, PMID 3015943, PMID 1721057, PMID 16682971, PMID 16141072